Cardiolipin Biosynthesis CL(14:0/18:1(9Z)/20:4(5Z,8Z,11Z,14Z)/20:5(5Z,8Z,11Z,14Z,17Z)) (SMP0083131, PW084149)

Organism: Caenorhabditis elegans
Category: Metabolic

Summary
Cardiolipin (CL) is an important component of the inner mitochondrial membrane where it constitutes about 20% of the total lipid composition. It is essential for the optimal function of numerous enzymes that are involved in mitochondrial energy metabolism (Wikipedia). Cardiolipin biosynthesis occurs mainly in the mitochondria, but there also exists an alternative synthesis route for CDP-diacylglycerol that takes place in the endoplasmic reticulum. This second route may supplement this pathway. All membrane-localized enzymes are coloured dark green in the image. First, dihydroxyacetone phosphate (or glycerone phosphate) from glycolysis is used by the cytosolic enzyme glycerol-3-phosphate dehydrogenase [NAD(+)] to synthesize sn-glycerol 3-phosphate. Second, the mitochondrial outer membrane enzyme glycerol-3-phosphate acyltransferase esterifies an acyl-group to the sn-1 position of sn-glycerol 3-phosphate to form 1-acyl-sn-glycerol 3-phosphate (lysophosphatidic acid or LPA). Third, the enzyme 1-acyl-sn-glycerol-3-phosphate acyltransferase converts LPA into phosphatidic acid (PA or 1,2-diacyl-sn-glycerol 3-phosphate) by esterifying an acyl-group to the sn-2 position of the glycerol backbone. PA is then transferred to the inner mitochondrial membrane to continue cardiolipin synthesis. Fourth, magnesium-dependent phosphatidate cytidylyltransferase catalyzes the conversion of PA into CDP-diacylglycerol. Fifth, CDP-diacylglycerol--glycerol-3-phosphate 3-phosphatidyltransferase synthesizes phosphatidylglycerophosphate (PGP). Sixth, phosphatidylglycerophosphatase and protein-tyrosine phosphatase dephosphorylates PGP to form phosphatidylglycerol (PG). Last, cardiolipin synthase catalyzes the synthesis of cardiolipin by transferring a phosphatidyl group from a second CDP-diacylglycerol to PG.

Reactions and transport
1. NADH + Dihydroxyacetone phosphate + Hydrogen Ion => NAD + Glycerol 3-phosphate; catalysed by Glycerol-3-phosphate dehydrogenase [NAD(+)], cytoplasmic (gpdh-2)
2. Tetradecanoyl-CoA + Glycerol 3-phosphate => Coenzyme A + LPA(14:0/0:0); catalysed by Probable glycerol-3-phosphate acyltransferase, mitochondrial (acl-6)
3. Oleoyl-CoA + LPA(14:0/0:0) => Coenzyme A + PA(14:0/18:1(9Z)); catalysed by Putative 1-acyl-sn-glycerol-3-phosphate acyltransferase acl-1 (acl-1)
4. Transport: PA(14:0/18:1(9Z)) [Mitochondrial Outer Membrane] => PA(14:0/18:1(9Z)) [Mitochondrial Inner Membrane]
5. Cytidine triphosphate + PA(14:0/18:1(9Z)) => CDP-DG(14:0/18:1(9Z)) + Pyrophosphate; catalysed by Phosphatidate cytidylyltransferase (cdgs-1); EC 2.7.7.41
6. CDP-DG(14:0/18:1(9Z)) + Glycerol 3-phosphate => Cytidine monophosphate + PGP(14:0/18:1(9Z)); catalysed by CDP-diacylglycerol--glycerol-3-phosphate 3-phosphatidyltransferase (pgs-1); EC 2.7.8.5
7. Water + PGP(14:0/18:1(9Z)) => PG(14:0/18:1(9Z)) + Phosphate; catalysed by Uncharacterized protein (F13D11.3)
8. PG(14:0/18:1(9Z)) + CDP-DG(20:4(5Z,8Z,11Z,14Z)/20:5(5Z,8Z,11Z,14Z,17Z)) => Cytidine monophosphate + CL(14:0/18:1(9Z)/20:4(5Z,8Z,11Z,14Z)/20:5(5Z,8Z,11Z,14Z,17Z)); catalysed by Probable cardiolipin synthase (CMP-forming) (crls-1)

Linked pathways
Glycolysis via Dihydroxyacetone phosphate

Proteins
Probable glycerol-3-phosphate dehydrogenase 2 (gpdh-2, P34517); Probable cardiolipin synthase (CMP-forming) (crls-1, O01916); Uncharacterized protein (F13D11.3, Q19388); CDP-diacylglycerol--glycerol-3-phosphate 3-phosphatidyltransferase (pgs-1, Q9BL79); Phosphatidate cytidylyltransferase (cdgs-1, P53439); Putative 1-acyl-sn-glycerol-3-phosphate acyltransferase acl-1 (acl-1, Q93841); Probable glycerol-3-phosphate acyltransferase, mitochondrial (acl-6, Q22949)

Metabolites
CDP-DG(14:0/18:1(9Z)); CDP-DG(20:4(5Z,8Z,11Z,14Z)/20:5(5Z,8Z,11Z,14Z,17Z)); CL(14:0/18:1(9Z)/20:4(5Z,8Z,11Z,14Z)/20:5(5Z,8Z,11Z,14Z,17Z)); Coenzyme A; Cytidine monophosphate; Cytidine triphosphate; Dihydroxyacetone phosphate; Glycerol 3-phosphate; Hydrogen Ion; LPA(14:0/0:0); NAD; NADH; Oleoyl-CoA; PA(14:0/18:1(9Z)); PG(14:0/18:1(9Z)); PGP(14:0/18:1(9Z)); Phosphate; Pyrophosphate; Tetradecanoyl-CoA; Water

References
PMID 22409430, PMID 28978773, PMID 26121959